AGORA2 Clostridium botulinum A str ATCC 3502: Pyrimidine catabolism
Organism: Clostridium botulinum A str ATCC 3502
14 reactions and 14 genes.

reaction | equation | compartment | EC | gene rule | PMID
Beta-Ureidopropionase (D-3-Amino-Isobutanoate Forming) | 3-Ureidoisobutyrate + H2O + 2 H+ -> D-3-Amino-isobutanoate + CO2 + Ammonium | cytosol | - | g.1398.peg.3524 | -
Cytosine Deaminase | cytosine + H2O + H+ -> Ammonium + uracil | cytosol | 3.5.4.1 | g.1398.peg.1902 | -
Pyrimidine-Nucleoside Phosphorylase (Uracil) | phosphate + Uridine <-> alpha-D-Ribose 1-phosphate + uracil | cytosol | 2.4.2.2, 2.4.2.3 | g.1398.peg.617 | -
pyrimidine nucleoside phosphorylase cytosine | cytosine + alpha-D-Ribose 1-phosphate <-> Cytidine + phosphate | cytosol | 2.4.2.2 | g.1398.peg.617 | -
Cytidine Deaminase | Cytidine + H2O + H+ -> Ammonium + Uridine | cytosol | 3.5.4.5 | (g.1398.peg.2999 or g.1398.peg.1046) or g.1398.peg.682 | -
dCMP deaminase irreversible | dCMP + H2O + H+ -> dUMP + Ammonium | cytosol | - | g.1398.peg.227 | -
5-Nucleotidase (dUMP) | dUMP + H2O -> Deoxyuridine + phosphate | cytosol | 3.1.3.5, 3.1.3.89 | g.1398.peg.1983 | -
dCTP aminohydrolase (dUMP-forming) | dCTP + 2 H2O -> dUMP + Ammonium + Diphosphate | cytosol | - | g.1398.peg.1046 or g.1398.peg.2999 | -
Deoxycytidine Deaminase | Deoxycytidine + H2O + H+ -> Deoxyuridine + Ammonium | cytosol | 3.5.4.5 | (g.1398.peg.2999 or g.1398.peg.1046) or g.1398.peg.682 | -
NAD dependent dihydoorotic acid dehydrogenase | (S)-dihydroorotate + NAD+ -> H+ + NADH + Orotate | cytosol | - | 413999.7.3215_11.peg or 413999.7.3216_10.peg | -
DUTP Diphosphatase | dUTP + H2O -> dUMP + H+ + Diphosphate | cytosol | 3.6.1.-, 3.6.1.23, 3.6.1.9 | g.1398.peg.806 or (g.1398.peg.2892 or g.1398.peg.2535) | -
5-Methylcytosine aminohydrolase | 5-Methylcytosine + H2O + H+ -> Ammonium + Thymine | cytosol | 3.5.4.1 | g.1398.peg.1902 | -
P1,P4-Bis(5-nucleosyl)-tetraphosphate nucleotidohydrolase | H2O + P1,P4-Bis(5-uridyl) tetraphosphate; UppppU <-> 2 H+ + UMP + UTP | cytosol | 3.6.1.17 | g.1398.peg.131 | -
B-Ureidopropionase | N-carbamoyl-beta-alaninate + H2O + 2 H+ -> beta-alanine + CO2 + Ammonium | cytosol | 3.5.1.6 | g.1398.peg.3524 | -

Genes: g.1398.peg.3524, g.1398.peg.1902, g.1398.peg.2999, g.1398.peg.1046, g.1398.peg.682, g.1398.peg.227, 413999.7.3215_11.peg, 413999.7.3216_10.peg, g.1398.peg.806, g.1398.peg.2892, g.1398.peg.2535, g.1398.peg.1983, g.1398.peg.617, g.1398.peg.131